AGORA2 Pseudomonas putida GB 1: Transport, periplasmatic (part 1 of 2)
Organism: Pseudomonas putida GB 1
384 reactions.
Reactions are grouped by the subsystem they have in other AGORA2 strains.

1. 1,5-Diaminopentane diffusion extracellular to periplasm (15DAPtex)
   1,5-Diaminopentane [extracellular] ⇌ 1,5-Diaminopentane [periplasm]

2. 1,5-Diaminopentane (cadaverine) export, periplasmatic (15DAPtpp)
   1,5-Diaminopentane [cytoplasm] → 1,5-Diaminopentane [periplasm]

3. 2-Hydroxyphenylacetate diffusion extracellular to periplasm (2HYOXPLACtex)
   2-Hydroxyphenylacetate [extracellular] ⇌ 2-Hydroxyphenylacetate [periplasm]

4. 2-Hydroxyphenylacetate transport in via proton symport reversible, periplasmatic (2HYOXPLACt2rpp)
   2-Hydroxyphenylacetate [periplasm] + H+ [periplasm] ⇌ 2-Hydroxyphenylacetate [cytoplasm] + H+ [cytoplasm]

5. (3,4-dihydroxyphenyl)acetate diffusion extracellular to periplasm (34DHPHAtex)
   (3,4-dihydroxyphenyl)acetate [extracellular] ⇌ (3,4-dihydroxyphenyl)acetate [periplasm]

6. (3,4-dihydroxyphenyl)acetate transport in via proton symport reversible, periplasmatic (34DHPHAt2rpp)
   (3,4-dihydroxyphenyl)acetate [periplasm] + H+ [periplasm] ⇌ (3,4-dihydroxyphenyl)acetate [cytoplasm] + H+ [cytoplasm]

7. 4-Aminobutanoate diffusion extracellular to periplasm (4ABUTtex)
   4-Aminobutanoate [extracellular] ⇌ 4-Aminobutanoate [periplasm]

8. Transport of 4-Aminobutyrate  via Proton Symport, Reversible, periplasmatic (ABUTt2rpp)
   4-Aminobutanoate [periplasm] + H+ [periplasm] ⇌ 4-Aminobutanoate [cytoplasm] + H+ [cytoplasm]

9. 4-Amino-5-hydroxymethyl-2-methylpyrimidine diffusion extracellular to periplasm (4AHMMPtex)
   4-Amino-5-hydroxymethyl-2-methylpyrimidine [extracellular] ⇌ 4-Amino-5-hydroxymethyl-2-methylpyrimidine [periplasm]

10. Hydroxymethylpyrimidine transport via proton symporter, periplasmatic (HMPyrHsympp)
   4-Amino-5-hydroxymethyl-2-methylpyrimidine [periplasm] + H+ [periplasm] → 4-Amino-5-hydroxymethyl-2-methylpyrimidine [cytoplasm] + H+ [cytoplasm]

11. 4-hydroxyphenylacetate diffusion extracellular to periplasm (4HPHACtex)
   4-hydroxyphenylacetate [extracellular] ⇌ 4-hydroxyphenylacetate [periplasm]

12. hydroxyphenylacetate transport in via proton symporter, periplasmatic (HPACt2rpp)
   4-hydroxyphenylacetate [periplasm] + H+ [periplasm] ⇌ 4-hydroxyphenylacetate [cytoplasm] + H+ [cytoplasm]

13. 5-aminosalicylic acid (Mesalamine) diffusion extracellular to periplasm (5ASAtex)
   5-Aminosalicylic Acid (Mesalamine) [extracellular] ⇌ 5-Aminosalicylic Acid (Mesalamine) [periplasm]

14. 5-Aminosalicylic Acid (Mesalamine) transport via proton symport, periplasmatic (5ASAt2rpp)
   5-Aminosalicylic Acid (Mesalamine) [periplasm] + H+ [periplasm] ⇌ 5-Aminosalicylic Acid (Mesalamine) [cytoplasm] + H+ [cytoplasm]

15. 5-Fluorouracil diffusion extracellular to periplasm (5FURAtex)
   5-Fluorouracil [extracellular] ⇌ 5-Fluorouracil [periplasm]

16. 5-Fluorouracil transport via Faciliated Diffusion, periplasmatic (5FURAtpp)
   5-Fluorouracil [periplasm] ⇌ 5-Fluorouracil [cytoplasm]

17. 7-Aminoclonazepam diffusion extracellular to periplasm (7A_CZPtex)
   7-Aminoclonazepam [extracellular] ⇌ 7-Aminoclonazepam [periplasm]

18. 7-Aminoclonazepam transport, reversible, hypothetical reaction, periplasmatic (t7ACZPpp)
   7-Aminoclonazepam [periplasm] ⇌ 7-Aminoclonazepam [cytoplasm]

19. 4-Aminobenzoyl-Beta-Alanine diffusion extracellular to periplasm (ABZ_ALA_Btex)
   4-Aminobenzoyl-Beta-Alanine [extracellular] ⇌ 4-Aminobenzoyl-Beta-Alanine [periplasm]

20. 4-Aminobenzoyl-Beta-Alanine transport via proton symport, periplasmatic (ABZ_ALA_Bt2rpp)
   4-Aminobenzoyl-Beta-Alanine [periplasm] + H+ [periplasm] ⇌ 4-Aminobenzoyl-Beta-Alanine [cytoplasm] + H+ [cytoplasm]

21. acetoacetate diffusion extracellular to periplasm (ACACtex)
   Acetoacetate [extracellular] ⇌ Acetoacetate [periplasm]

22. Acetoacetate Transport via Proton Symport, periplasmatic (ACACt2pp)
   Acetoacetate [periplasm] + H+ [periplasm] ⇌ Acetoacetate [cytoplasm] + H+ [cytoplasm]

23. N-acetyl-D-glucosamine diffusion extracellular to periplasm (ACGAMtex)
   N-acetyl-D-glucosamine [extracellular] ⇌ N-acetyl-D-glucosamine [periplasm]

24. N-Acetyl-D-glucosamine transport via PEP:Pyr PTS, periplasmatic (ACGAptspp)
   N-acetyl-D-glucosamine [periplasm] + Phosphoenolpyruvate [cytoplasm] → N-acetyl-D-glucosamine 6-phosphate(2-) [cytoplasm] + Pyruvate [cytoplasm]

25. Transport of Pyruvate Reversible via Proton Symport, periplasmatic (PYRt2rpp)
   H+ [periplasm] + Pyruvate [periplasm] ⇌ H+ [cytoplasm] + Pyruvate [cytoplasm]

26. acetate diffusion extracellular to periplasm (ACtex)
   Acetate [extracellular] ⇌ Acetate [periplasm]

27. acetate transporter, periplasmatic (ACtrpp)
   Acetate [periplasm] ⇌ Acetate [cytoplasm]

28. Adenine diffusion extracellular to periplasm (ADEtex)
   Adenine [extracellular] ⇌ Adenine [periplasm]

29. Adenosylcobalamin diffusion extracellular to periplasm (ADOCBLtex)
   Adenosylcobalamin [extracellular] ⇌ Adenosylcobalamin [periplasm]

30. Adenosylcobalamin transport via ABC system, periplasmatic (ADOCBLabcpp)
   Adenosylcobalamin [periplasm] + ATP [cytoplasm] + H2O [cytoplasm] → Adenosylcobalamin [cytoplasm] + ADP [cytoplasm] + H+ [cytoplasm] + phosphate [cytoplasm]

31. 2-Oxoglutarate diffusion extracellular to periplasm (AKGtex)
   2-Oxoglutarate [extracellular] ⇌ 2-Oxoglutarate [periplasm]

32. 2-oxoglutarate reversible transport via symport, periplasmatic (AKGt2rpp)
   2-Oxoglutarate [periplasm] + H+ [periplasm] ⇌ 2-Oxoglutarate [cytoplasm] + H+ [cytoplasm]

33. L-alanyl-L-aspartate diffusion extracellular to periplasm (ALAASPtex)
   L-alanyl-L-aspartate [extracellular] ⇌ L-alanyl-L-aspartate [periplasm]

34. L-alanyl-L-aspartate transport via ABC system, periplasmatic (ALAASPabcpp)
   L-alanyl-L-aspartate [periplasm] + ATP [cytoplasm] + H2O [cytoplasm] → ADP [cytoplasm] + L-alanyl-L-aspartate [cytoplasm] + H+ [cytoplasm] + phosphate [cytoplasm]

35. L-alanyl-L-glutamine diffusion extracellular to periplasm (ALAGLNtex)
   L-alanyl-L-glutamine [extracellular] ⇌ L-alanyl-L-glutamine [periplasm]

36. L-alanyl-L-glutamine transport via ABC system, periplasmatic (ALAGLNabcpp)
   L-alanyl-L-glutamine [periplasm] + ATP [cytoplasm] + H2O [cytoplasm] → ADP [cytoplasm] + L-alanyl-L-glutamine [cytoplasm] + H+ [cytoplasm] + phosphate [cytoplasm]

37. L-alanyl-L-glutamate diffusion extracellular to periplasm (ALAGLUtex)
   L-alanyl-L-glutamate [extracellular] ⇌ L-alanyl-L-glutamate [periplasm]

38. L-alanyl-L-glutamate transport via ABC system, periplasmatic (ALAGLUabcpp)
   L-alanyl-L-glutamate [periplasm] + ATP [cytoplasm] + H2O [cytoplasm] → ADP [cytoplasm] + L-alanyl-L-glutamate [cytoplasm] + H+ [cytoplasm] + phosphate [cytoplasm]

39. L-alanylglycine diffusion extracellular to periplasm (ALAGLYtex)
   L-alanylglycine [extracellular] ⇌ L-alanylglycine [periplasm]

40. L-alanylglycine transport via ABC system, periplasmatic (ALAGLYabcpp)
   L-alanylglycine [periplasm] + ATP [cytoplasm] + H2O [cytoplasm] → ADP [cytoplasm] + L-alanylglycine [cytoplasm] + H+ [cytoplasm] + phosphate [cytoplasm]

41. L-alanyl-L-histidine diffusion extracellular to periplasm (ALAHIStex)
   L-alanyl-L-histidine [extracellular] ⇌ L-alanyl-L-histidine [periplasm]

42. L-alanyl-L-histidine transport via ABC system, periplasmatic (ALAHISabcpp)
   L-alanyl-L-histidine [periplasm] + ATP [cytoplasm] + H2O [cytoplasm] → ADP [cytoplasm] + L-alanyl-L-histidine [cytoplasm] + H+ [cytoplasm] + phosphate [cytoplasm]

43. L-alanyl-L-leucine diffusion extracellular to periplasm (ALALEUtex)
   L-alanyl-L-leucine [extracellular] ⇌ L-alanyl-L-leucine [periplasm]

44. L-alanyl-L-leucine transport via ABC system, periplasmatic (ALALEUabcpp)
   L-alanyl-L-leucine [periplasm] + ATP [cytoplasm] + H2O [cytoplasm] → ADP [cytoplasm] + L-alanyl-L-leucine [cytoplasm] + H+ [cytoplasm] + phosphate [cytoplasm]

45. L-alanyl-L-threonine diffusion extracellular to periplasm (ALATHRtex)
   L-alanyl-L-threonine [extracellular] ⇌ L-alanyl-L-threonine [periplasm]

46. L-alanyl-L-threonine transport via ABC system, periplasmatic (ALATHRabcpp)
   L-alanyl-L-threonine [periplasm] + ATP [cytoplasm] + H2O [cytoplasm] → ADP [cytoplasm] + L-alanyl-L-threonine [cytoplasm] + H+ [cytoplasm] + phosphate [cytoplasm]

47. D-alanine diffusion extracellular to periplasm (ALA_Dtex)
   D-alanine [extracellular] ⇌ D-alanine [periplasm]

48. D-Alanine Transport via Proton Symport, periplasmatic (DALAt2rpp)
   D-alanine [periplasm] + H+ [periplasm] ⇌ D-alanine [cytoplasm] + H+ [cytoplasm]

49. L-alanine diffusion extracellular to periplasm (ALA_Ltex)
   L-alanine [extracellular] ⇌ L-alanine [periplasm]

50. Transport of Alanine via Pat4, periplasmatic (ALAPAT4tepp)
   L-alanine [periplasm] ⇌ L-alanine [cytoplasm]

51. L-alanine transport in via proton symport, periplasmatic (ALAt2pp)
   L-alanine [periplasm] + H+ [periplasm] → L-alanine [cytoplasm] + H+ [cytoplasm]

52. Allantoin diffusion extracellular to periplasm (ALLTNtex)
   Allantoin [extracellular] ⇌ Allantoin [periplasm]

53. Allatoin transport in via proton symport, periplasmatic (ALLTNt2rpp)
   Allantoin [periplasm] + H+ [periplasm] ⇌ Allantoin [cytoplasm] + H+ [cytoplasm]

54. 7-Amino Nitrozepam diffusion extracellular to periplasm (ANZPtex)
   7-Amino Nitrozepam [extracellular] ⇌ 7-Amino Nitrozepam [periplasm]

55. 7-Amino Nitrozepam transport, reversible, hypothetical reaction, periplasmatic (tANZPpp)
   7-Amino Nitrozepam [periplasm] ⇌ 7-Amino Nitrozepam [cytoplasm]

56. Arbutin diffusion extracellular to periplasm (ARBTtex)
   Arbutin [extracellular] ⇌ Arbutin [periplasm]

57. arbutin transport via PEP:Pyr PTS, periplasmatic (ARBTptspp)
   Arbutin [periplasm] + Phosphoenolpyruvate [cytoplasm] → Arbutin 6-phosphate [cytoplasm] + Pyruvate [cytoplasm]

58. L-arginine diffusion extracellular to periplasm (ARG_Ltex)
   L-arginine [extracellular] ⇌ L-arginine [periplasm]

59. L-arginine transport via ABC system, periplasmatic (ARGabcpp), EC 3.6.3.21
   L-arginine [periplasm] + ATP [cytoplasm] + H2O [cytoplasm] → ADP [cytoplasm] + L-arginine [cytoplasm] + H+ [cytoplasm] + phosphate [cytoplasm]

60. Y+Lat2 Utilized Transport, periplasmatic (r1667pp)
   L-arginine [periplasm] + Ornithine [cytoplasm] ⇌ L-arginine [cytoplasm] + Ornithine [periplasm]

61. ornithine transport via ABC system, periplasmatic (ORNabcpp), EC 3.6.3.21
   ATP [cytoplasm] + H2O [cytoplasm] + Ornithine [periplasm] → ADP [cytoplasm] + H+ [cytoplasm] + Ornithine [cytoplasm] + phosphate [cytoplasm]

62. orntithine reversible transport in via proton symport, periplasmatic (ORNt2rpp)
   H+ [periplasm] + Ornithine [periplasm] ⇌ H+ [cytoplasm] + Ornithine [cytoplasm]

63. Ornithine diffusion extracellular to periplasm (ORNtex)
   Ornithine [extracellular] ⇌ Ornithine [periplasm]

64. L arginine transport in via proton symport, periplasmatic (ARGt2pp)
   L-arginine [periplasm] + H+ [periplasm] → L-arginine [cytoplasm] + H+ [cytoplasm]

65. L-asparagine diffusion extracellular to periplasm (ASN_Ltex)
   L-asparagine [extracellular] ⇌ L-asparagine [periplasm]

66. L-asparagine reversible transport via proton symport, periplasmatic (ASNt2rpp)
   L-asparagine [periplasm] + H+ [periplasm] ⇌ L-asparagine [cytoplasm] + H+ [cytoplasm]

67. arsenite diffusion extracellular to periplasm (ASO3tex)
   arsenite [extracellular] ⇌ arsenite [periplasm]

68. arsenite transport via diffusion, periplasmatic (ASO3tpp)
   arsenite [periplasm] ⇌ arsenite [cytoplasm]

69. arsenate diffusion extracellular to periplasm (ASO4tex)
   arsenate [extracellular] ⇌ arsenate [periplasm]

70. Arsenate transport via permease, periplasmatic (ASO4tpp)
   arsenate [periplasm] ⇌ arsenate [cytoplasm]

71. L-aspartate diffusion extracellular to periplasm (ASP_Ltex)
   L-aspartate [extracellular] ⇌ L-aspartate [periplasm]

72. L-aspartate transport via ABC system, periplasmatic (ASPabcpp), EC 3.6.3.21
   L-aspartate [periplasm] + ATP [cytoplasm] + H2O [cytoplasm] → ADP [cytoplasm] + L-aspartate [cytoplasm] + H+ [cytoplasm] + phosphate [cytoplasm]

73. L-aspartate reversible transport via proton symport, periplasmatic (ASPt2rpp)
   L-aspartate [periplasm] + H+ [periplasm] ⇌ L-aspartate [cytoplasm] + H+ [cytoplasm]

74. Aspartate transport via proton symport (2 H) irreversible, periplasmatic (ASPt2_2ipp)
   L-aspartate [periplasm] + 2 H+ [periplasm] → L-aspartate [cytoplasm] + 2 H+ [cytoplasm]

75. (R)-3-hydroxybutyrate diffusion extracellular to periplasm (BHBtex)
   (R)-3-hydroxybutyrate [extracellular] ⇌ (R)-3-hydroxybutyrate [periplasm]

76. Transport of (R)-3-hydroxybutanoate [extraorganism-cytosol](passive), periplasmatic (BHBtppp)
   (R)-3-hydroxybutyrate [periplasm] ⇌ (R)-3-hydroxybutyrate [cytoplasm]

77. butanesulfonate diffusion extracellular to periplasm (BUTSO3tex)
   butanesulfonate [extracellular] ⇌ butanesulfonate [periplasm]

78. butanesulfonate transport via ABC system, periplasmatic (BUTSO3abcpp)
   ATP [cytoplasm] + butanesulfonate [periplasm] + H2O [cytoplasm] → ADP [cytoplasm] + butanesulfonate [cytoplasm] + H+ [cytoplasm] + phosphate [cytoplasm]

79. butyrate diffusion extracellular to periplasm (BUTtex)
   Butyrate [extracellular] ⇌ Butyrate [periplasm]

80. Butyrate transport via proton symport, periplasmatic (BUTt2pp)
   Butyrate [periplasm] + H+ [periplasm] → Butyrate [cytoplasm] + H+ [cytoplasm]

81. Benzamide transport via proton symport, periplasm (BZAMt2rpp)
   Benzamide [periplasm] + H+ [periplasm] ⇌ Benzamide [cytoplasm] + H+ [cytoplasm]

82. Balsalazide diffusion extracellular to periplasm (BZDtex)
   Balsalazide [extracellular] ⇌ Balsalazide [periplasm]

83. Balsalazide transport via proton symport, periplasmatic (BZDt2rpp)
   Balsalazide [periplasm] + H+ [periplasm] ⇌ Balsalazide [cytoplasm] + H+ [cytoplasm]

84. beta-glucuronidase reaction product export Benzoate, periplasmatic (BZtepp)
   benzoate [cytoplasm] → benzoate [periplasm]

85. benzoate diffusion extracellular to periplasm (BZtex)
   benzoate [extracellular] ⇌ benzoate [periplasm]

86. calcium(2+) diffusion extracellular to periplasm (CA2tex), EC 3.6.3.8
   calcium(2+) [extracellular] ⇌ calcium(2+) [periplasm]

87. Calcium transport via proton antiport, irreversible, periplasmatic (CAt4ipp)
   calcium(2+) [periplasm] + H+ [cytoplasm] → calcium(2+) [cytoplasm] + H+ [periplasm]

88. Cob(I)alamin diffusion extracellular to periplasm (CBL1tex)
   Cob(I)alamin [extracellular] ⇌ Cob(I)alamin [periplasm]

89. Cob(1)alamin transport via ABC system, periplasmatic (CBL1abcpp), EC 3.6.3.33
   ATP [cytoplasm] + Cob(I)alamin [periplasm] + H2O [cytoplasm] → ADP [cytoplasm] + Cob(I)alamin [cytoplasm] + H+ [cytoplasm] + phosphate [cytoplasm]

90. Cob(II)alamin diffusion extracellular to periplasm (CBL2tex)
   Cob(II)alamin [extracellular] ⇌ Cob(II)alamin [periplasm]

91. Cob(II)alamin transport via ABC system, periplasmatic (CBL2abcpp)
   ATP [cytoplasm] + Cob(II)alamin [periplasm] + H2O [cytoplasm] → ADP [cytoplasm] + Cob(II)alamin [cytoplasm] + H+ [cytoplasm] + phosphate [cytoplasm]

92. cadmium transport out via ABC system, periplasmatic (CD2abc1pp)
   ATP [cytoplasm] + Cadmium [cytoplasm] + H2O [cytoplasm] → ADP [cytoplasm] + Cadmium [periplasm] + H+ [cytoplasm] + phosphate [cytoplasm]

93. cadmium transport out via antiport, reversible, periplasmatic (CD2t6rpp)
   Cadmium [cytoplasm] + H+ [periplasm] + potassium [periplasm] ⇌ Cadmium [periplasm] + H+ [cytoplasm] + potassium [cytoplasm]

94. Cadmium diffusion extracellular to periplasm (CD2tex)
   Cadmium [extracellular] ⇌ Cadmium [periplasm]

95. potassium transport via uniport reversible (facilitated diffusion), periplasmatic (Kt1rpp)
   potassium [periplasm] ⇌ potassium [cytoplasm]

96. potassium proton antiporter irreversible, periplasmatic (Kt3pp)
   H+ [periplasm] + potassium [cytoplasm] → H+ [cytoplasm] + potassium [periplasm]

97. potassium diffusion extracellular to periplasm (Ktex)
   potassium [extracellular] ⇌ potassium [periplasm]

98. ZN2t4, periplasmatic (ZN2t4pp)
   H+ [periplasm] + potassium [periplasm] + Zinc [cytoplasm] ⇌ H+ [cytoplasm] + potassium [cytoplasm] + Zinc [periplasm]

99. Zinc diffusion extracellular to periplasm (ZN2tex)
   Zinc [extracellular] ⇌ Zinc [periplasm]

100. zinc transport via ABC system, periplasmatic (ZNabcpp), EC 3.6.3.5
   ATP [cytoplasm] + H2O [cytoplasm] + Zinc [periplasm] → ADP [cytoplasm] + H+ [cytoplasm] + phosphate [cytoplasm] + Zinc [cytoplasm]

101. L-cysteinylglycine diffusion extracellular to periplasm (CGLYtex)
   L-cysteinylglycine [extracellular] ⇌ L-cysteinylglycine [periplasm]

102. L-cysteinylglycine transport via ABC system, periplasmatic (CGLYabcpp)
   ATP [cytoplasm] + L-cysteinylglycine [periplasm] + H2O [cytoplasm] → ADP [cytoplasm] + L-cysteinylglycine [cytoplasm] + H+ [cytoplasm] + phosphate [cytoplasm]

103. Chloramphenicol diffusion extracellular to periplasm (CHLPHNCLtex)
   Chloramphenicol [extracellular] ⇌ Chloramphenicol [periplasm]

104. Chloramphenicol transport, reversible, hypothetical reaction, periplasmatic (tCAPpp)
   Chloramphenicol [periplasm] ⇌ Chloramphenicol [cytoplasm]

105. Choline diffusion extracellular to periplasm (CHOLtex)
   Choline [extracellular] ⇌ Choline [periplasm]

106. choline transport via proton symport, reversible, periplasmatic (CHLt2rpp)
   Choline [periplasm] + H+ [periplasm] ⇌ Choline [cytoplasm] + H+ [cytoplasm]

107. Citrate diffusion extracellular to periplasm (CITtex)
   Citrate [extracellular] ⇌ Citrate [periplasm]

108. citrate transport in via proton symport, periplasmatic (CITt2pp)
   Citrate [periplasm] + H+ [periplasm] → Citrate [cytoplasm] + H+ [cytoplasm]

109. iron (III) dicitrate transport via ABC system, periplasmatic (FEDCabcpp)
   ATP [cytoplasm] + 2 Citrate [periplasm] + Fe3+ [periplasm] + H2O [cytoplasm] → ADP [cytoplasm] + 2 Citrate [cytoplasm] + Fe3+ [cytoplasm] + H+ [cytoplasm] + phosphate [cytoplasm]

110. Chloride diffusion extracellular to periplasm (CLtex)
   Chloride [extracellular] ⇌ Chloride [periplasm]

111. Major Facilitator(MFS) TCDB:2.A.1.14.6, periplasmatic (r2137pp)
   Chloride [periplasm] ⇌ Chloride [cytoplasm]

112. carbon dioxide diffusion extracellular to periplasm (CO2tex)
   CO2 [extracellular] ⇌ CO2 [periplasm]

113. CO2 Transporter via Diffusion, periplasmatic (CO2tpp)
   CO2 [periplasm] ⇌ CO2 [cytoplasm]

114. Co2+ diffusion extracellular to periplasm (COBALT2tex)
   Co2+ [extracellular] ⇌ Co2+ [periplasm]

115. cobalt transport in/out via permease (no H+), periplasmatic (COBALTt5pp)
   Co2+ [cytoplasm] ⇌ Co2+ [periplasm]

116. cytosine diffusion extracellular to periplasm (CSNtex)
   cytosine [extracellular] ⇌ cytosine [periplasm]

117. cytosine transport in via proton symport, periplasmatic (CSNt2pp)
   cytosine [periplasm] + H+ [periplasm] → cytosine [cytoplasm] + H+ [cytoplasm]

118. Cu2+ diffusion extracellular to periplasm (CU2tex)
   Cu2+ [extracellular] ⇌ Cu2+ [periplasm]

119. Copper transport via ABC system, periplasmatic (Cuabcpp)
   ATP [cytoplasm] + Cu2+ [periplasm] + H2O [cytoplasm] → ADP [cytoplasm] + Cu2+ [cytoplasm] + H+ [cytoplasm] + phosphate [cytoplasm]

120. Copper export via ATPase, periplasmatic (Cut1pp)
   ATP [cytoplasm] + Cu2+ [cytoplasm] + H2O [cytoplasm] → ADP [cytoplasm] + Cu2+ [periplasm] + H+ [cytoplasm] + phosphate [cytoplasm]

121. Clonazepam diffusion extracellular to periplasm (CZPtex)
   Clonazepam [extracellular] ⇌ Clonazepam [periplasm]

122. Clonazepam transport, reversible, hypothetical reaction, periplasmatic (tCZPpp)
   Clonazepam [periplasm] ⇌ Clonazepam [cytoplasm]

123. 5,6-Dihydro-5-fluorouracil diffusion extracellular to periplasm (DH5FURAtex)
   5,6-Dihydro-5-fluorouracil [extracellular] ⇌ 5,6-Dihydro-5-fluorouracil [periplasm]

124. 5,6-Dihydro 5-Fluoro Uracil Transport via Faciliated Diffusion, periplasmatic (DH5FURAtpp)
   5,6-Dihydro-5-fluorouracil [periplasm] ⇌ 5,6-Dihydro-5-fluorouracil [cytoplasm]

125. 2-deoxy-D-ribose diffusion extracellular to periplasm (DRIBtex)
   2-deoxy-D-ribose [extracellular] ⇌ 2-deoxy-D-ribose [periplasm]

126. Deoxyribose transport via ABC system, periplasmatic (DRIBabcpp)
   ATP [cytoplasm] + 2-deoxy-D-ribose [periplasm] + H2O [cytoplasm] → ADP [cytoplasm] + 2-deoxy-D-ribose [cytoplasm] + H+ [cytoplasm] + phosphate [cytoplasm]

127. etha[c] diffusion extracellular to periplasm (ETHAtex)
   Ethanolamine [extracellular] ⇌ Ethanolamine [periplasm]

128. Ethanolamine transport in via proton symport, periplasmatic (ETHAt2pp)
   Ethanolamine [periplasm] + H+ [periplasm] → Ethanolamine [cytoplasm] + H+ [cytoplasm]

129. ethanesulfonate diffusion extracellular to periplasm (ETHSO3tex)
   ethanesulfonate [extracellular] ⇌ ethanesulfonate [periplasm]

130. ethanesulfonate transport via ABC system, periplasmatic (ETHSO3abcpp)
   ATP [cytoplasm] + ethanesulfonate [periplasm] + H2O [cytoplasm] → ADP [cytoplasm] + ethanesulfonate [cytoplasm] + H+ [cytoplasm] + phosphate [cytoplasm]

131. 5-Fluorocytosine diffusion extracellular to periplasm (FCSNtex)
   5-Fluorocytosine [extracellular] ⇌ 5-Fluorocytosine [periplasm]

132. 5-fluorocytosine transport via Faciliated Diffusion, periplasmatic (FCSNtpp)
   5-Fluorocytosine [periplasm] ⇌ 5-Fluorocytosine [cytoplasm]

133. Fe2+ diffusion extracellular to periplasm (FE2tex)
   Fe2+ [extracellular] ⇌ Fe2+ [periplasm]

134. iron (II) transport via ABC system, periplasmatic (FE2abcpp)
   ATP [cytoplasm] + Fe2+ [periplasm] + H2O [cytoplasm] → ADP [cytoplasm] + Fe2+ [cytoplasm] + H+ [cytoplasm] + phosphate [cytoplasm]

135. Fe3+ diffusion extracellular to periplasm (FE3tex)
   Fe3+ [extracellular] ⇌ Fe3+ [periplasm]

136. iron (III) transport via ABC system, periplasmatic (FE3abcpp), EC 3.6.3.30
   ATP [cytoplasm] + Fe3+ [periplasm] + H2O [cytoplasm] → ADP [cytoplasm] + Fe3+ [cytoplasm] + H+ [cytoplasm] + phosphate [cytoplasm]

137. D-Fructose diffusion extracellular to periplasm (FRUtex)
   D-Fructose [extracellular] ⇌ D-Fructose [periplasm]

138. D-fructose transport via PEP:Pyr PTS, periplasmatic (FRUptspp)
   D-Fructose [periplasm] + Phosphoenolpyruvate [cytoplasm] → D-Fructose 1-phosphate [cytoplasm] + Pyruvate [cytoplasm]

139. Fumarate diffusion extracellular to periplasm (FUMtex)
   Fumarate [extracellular] ⇌ Fumarate [periplasm]

140. Fumarate transport via proton symport (2 H), periplasmatic (FUMt2_2pp)
   Fumarate [periplasm] + 2 H+ [periplasm] → Fumarate [cytoplasm] + 2 H+ [cytoplasm]

141. fumarate reversible transport via symport, periplasmatic (FUMt2rpp)
   Fumarate [periplasm] + H+ [periplasm] ⇌ Fumarate [cytoplasm] + H+ [cytoplasm]

142. D-Galactarate diffusion extracellular to periplasm (GALCT_Dtex)
   D-Galactarate [extracellular] ⇌ D-Galactarate [periplasm]

143. galactarate transport in via proton symport, periplasmatic (GALACtpp)
   D-Galactarate [periplasm] + H+ [periplasm] ⇌ D-Galactarate [cytoplasm] + H+ [cytoplasm]

144. galactitol diffusion extracellular to periplasm (GALTtex)
   galactitol [extracellular] ⇌ galactitol [periplasm]

145. Galactitol transport via PEP:Pyr PTS, periplasmatic (GALTptspp)
   galactitol [periplasm] + Phosphoenolpyruvate [cytoplasm] → Galactitol 1-phosphate [cytoplasm] + Pyruvate [cytoplasm]

146. galacturonate transport in via proton symport, periplasmatic (GALURt2rpp)
   D-Galacturonate [cytoplasm] + H+ [cytoplasm] ⇌ D-Galacturonate [periplasm] + H+ [periplasm]

147. D-Galacturonate diffusion extracellular to periplasm (GALURtex)
   D-Galacturonate [extracellular] ⇌ D-Galacturonate [periplasm]

148. D-Glucosamine diffusion extracellular to periplasm (GAMtex)
   D-Glucosamine [extracellular] ⇌ D-Glucosamine [periplasm]

149. D-glucosamine transport via PEP:Pyr PTS, periplasmatic (GAMptspp)
   D-Glucosamine [periplasm] + Phosphoenolpyruvate [cytoplasm] → D-Glucosamine 6-phosphate [cytoplasm] + Pyruvate [cytoplasm]

150. glycolaldehyde diffusion extracellular to periplasm (GCALDtex)
   glycolaldehyde [extracellular] ⇌ glycolaldehyde [periplasm]

151. Glycoaldehydye reversible transport, periplasmatic (GCALDtpp)
   glycolaldehyde [periplasm] ⇌ glycolaldehyde [cytoplasm]

152. D-gluconate diffusion extracellular to periplasm (GLCNtex)
   D-gluconate [extracellular] ⇌ D-gluconate [periplasm]

153. D-gluconate transport via proton symport, reversible, periplasmatic (GLCNt2rpp)
   D-gluconate [periplasm] + H+ [periplasm] ⇌ D-gluconate [cytoplasm] + H+ [cytoplasm]

154. D-glucarate(2-) diffusion extracellular to periplasm (GLCRtex)
   D-glucarate(2-) [extracellular] ⇌ D-glucarate(2-) [periplasm]

155. glucarate transport in via proton symport, periplasmatic (GLCRt2pp)
   D-glucarate(2-) [periplasm] + H+ [periplasm] ⇌ D-glucarate(2-) [cytoplasm] + H+ [cytoplasm]

156. D-glucuronate diffusion extracellular to periplasm (GLCURtex)
   D-glucuronate [extracellular] ⇌ D-glucuronate [periplasm]

157. glucuronate transport in via proton symport, periplasmatic (GLCURt2rpp)
   D-glucuronate [periplasm] + H+ [periplasm] ⇌ D-glucuronate [cytoplasm] + H+ [cytoplasm]

158. D-glucose diffusion extracellular to periplasm (GLC_Dtex)
   D-glucose [extracellular] ⇌ D-glucose [periplasm]

159. D-glucose transport via ABC system, periplasmatic (GLCabcpp), EC 3.6.3.17
   ATP [cytoplasm] + D-glucose [periplasm] + H2O [cytoplasm] → ADP [cytoplasm] + D-glucose [cytoplasm] + H+ [cytoplasm] + phosphate [cytoplasm]

160. D-glucose transport via PEP:Pyr PTS, periplasmatic (GLCptspp)
   D-glucose [periplasm] + Phosphoenolpyruvate [cytoplasm] → D-Glucose 6-phosphate [cytoplasm] + Pyruvate [cytoplasm]

161. L-glutamate diffusion extracellular to periplasm (GLU_Ltex)
   L-glutamate [extracellular] ⇌ L-glutamate [periplasm]

162. L-glutamate transport via ABC system, periplasmatic (GLUabcpp), EC 3.6.3.21
   ATP [cytoplasm] + L-glutamate [periplasm] + H2O [cytoplasm] → ADP [cytoplasm] + L-glutamate [cytoplasm] + H+ [cytoplasm] + phosphate [cytoplasm]

163. L-glutamate transport via proton symport, reversible, periplasmatic (GLUt2rpp)
   L-glutamate [periplasm] + H+ [periplasm] ⇌ L-glutamate [cytoplasm] + H+ [cytoplasm]

164. Major Facilitator (Mfs) Tcdb:2.A.18.6.3, periplasmatic (r1144pp)
   L-glutamate [periplasm] + Sodium [periplasm] → L-glutamate [cytoplasm] + Sodium [cytoplasm]

165. Glycyl-L-asparagine diffusion extracellular to periplasm (GLYASNtex)
   Glycyl-L-asparagine [extracellular] ⇌ Glycyl-L-asparagine [periplasm]

166. Glycyl-L-asparagine transport via ABC system, periplasmatic (GLYASNabcpp)
   ATP [cytoplasm] + Glycyl-L-asparagine [periplasm] + H2O [cytoplasm] → ADP [cytoplasm] + Glycyl-L-asparagine [cytoplasm] + H+ [cytoplasm] + phosphate [cytoplasm]

167. Glycyl-L-aspartate diffusion extracellular to periplasm (GLYASPtex)
   Glycyl-L-aspartate [extracellular] ⇌ Glycyl-L-aspartate [periplasm]

168. Glycyl-L-aspartate transport via ABC system, periplasmatic (GLYASPabcpp)
   ATP [cytoplasm] + Glycyl-L-aspartate [periplasm] + H2O [cytoplasm] → ADP [cytoplasm] + Glycyl-L-aspartate [cytoplasm] + H+ [cytoplasm] + phosphate [cytoplasm]

169. glycine betaine diffusion extracellular to periplasm (GLYBtex)
   glycine betaine [extracellular] ⇌ glycine betaine [periplasm]

170. Glycine betaine transport via ABC system, periplasmatic (GLYBabcpp)
   ATP [cytoplasm] + glycine betaine [periplasm] + H2O [cytoplasm] → ADP [cytoplasm] + glycine betaine [cytoplasm] + H+ [cytoplasm] + phosphate [cytoplasm]

171. Glycine betaine transport via proton symport, reversible, periplasmatic (GLYBt2rpp)
   glycine betaine [periplasm] + H+ [periplasm] ⇌ glycine betaine [cytoplasm] + H+ [cytoplasm]

172. Glycerol 3-phosphate diffusion extracellular to periplasm (GLYC3Ptex)
   Glycerol 3-phosphate [extracellular] ⇌ Glycerol 3-phosphate [periplasm]

173. sn-Glycerol 3-phosphate transport via ABC system, periplasmatic (GLYC3Pabcpp), EC 3.6.3.20
   ATP [cytoplasm] + Glycerol 3-phosphate [periplasm] + H2O [cytoplasm] → ADP [cytoplasm] + Glycerol 3-phosphate [cytoplasm] + H+ [cytoplasm] + phosphate [cytoplasm]

174. glycerol-3-phosphate transport in via proton symport irreversible, periplasmatic (GLYC3Ptipp)
   Glycerol 3-phosphate [periplasm] + H+ [periplasm] → Glycerol 3-phosphate [cytoplasm] + H+ [cytoplasm]

175. Gly-Cys diffusion extracellular to periplasm (GLYCYStex)
   Gly-Cys [extracellular] ⇌ Gly-Cys [periplasm]

176. Gly-Cys ABC transporter, periplasmatic (GLYCYSabcpp)
   ATP [cytoplasm] + Gly-Cys [periplasm] + H2O [cytoplasm] → ADP [cytoplasm] + Gly-Cys [cytoplasm] + H+ [cytoplasm] + phosphate [cytoplasm]

177. Glycerol diffusion extracellular to periplasm (GLYCtex)
   Glycerol [extracellular] ⇌ Glycerol [periplasm]

178. Glycerol Transport via Channel, periplasmatic (GLYCtpp)
   Glycerol [cytoplasm] ⇌ Glycerol [periplasm]

179. Glycyl-L-glutamine diffusion extracellular to periplasm (GLYGLNtex)
   Glycyl-L-glutamine [extracellular] ⇌ Glycyl-L-glutamine [periplasm]

180. Glycyl-L-glutamine transport via ABC system, periplasmatic (GLYGLNabcpp)
   ATP [cytoplasm] + Glycyl-L-glutamine [periplasm] + H2O [cytoplasm] → ADP [cytoplasm] + Glycyl-L-glutamine [cytoplasm] + H+ [cytoplasm] + phosphate [cytoplasm]

181. Glycyl-L-glutamate diffusion extracellular to periplasm (GLYGLUtex)
   Glycyl-L-glutamate [extracellular] ⇌ Glycyl-L-glutamate [periplasm]

182. Glycyl-L-glutamate transport via ABC system, periplasmatic (GLYGLUabcpp)
   ATP [cytoplasm] + Glycyl-L-glutamate [periplasm] + H2O [cytoplasm] → ADP [cytoplasm] + Glycyl-L-glutamate [cytoplasm] + H+ [cytoplasm] + phosphate [cytoplasm]

183. Glycylleucine diffusion extracellular to periplasm (GLYLEUtex)
   Glycylleucine [extracellular] ⇌ Glycylleucine [periplasm]

184. Transport of Glycylleucine by the Apical Pept1 Amino Acid Transporters, periplasmatic (GLYLEUPEPT1tcpp)
   Glycylleucine [periplasm] + H+ [periplasm] → Glycylleucine [cytoplasm] + H+ [cytoplasm]

185. Glycyl-L-methionine diffusion extracellular to periplasm (GLYMETtex)
   Glycyl-L-methionine [extracellular] ⇌ Glycyl-L-methionine [periplasm]

186. Glycyl-L-methionine transport via ABC system, periplasmatic (GLYMETabcpp)
   ATP [cytoplasm] + Glycyl-L-methionine [periplasm] + H2O [cytoplasm] → ADP [cytoplasm] + Glycyl-L-methionine [cytoplasm] + H+ [cytoplasm] + phosphate [cytoplasm]

187. Glycylphenylalanine diffusion extracellular to periplasm (GLYPHEtex)
   Glycylphenylalanine [extracellular] ⇌ Glycylphenylalanine [periplasm]

188. Glycyl-L-phenylalanine transport via ABC system, periplasmatic (GLYPHEabcpp)
   ATP [cytoplasm] + Glycylphenylalanine [periplasm] + H2O [cytoplasm] → ADP [cytoplasm] + Glycylphenylalanine [cytoplasm] + H+ [cytoplasm] + phosphate [cytoplasm]